Gut microbiome atlas model msp_0054: Cysteine and methionine metabolism
Organism: Bacteroides nordii (metagenomic species pangenome msp_0054)
25 reactions.
The model file names no subsystems; reactions are grouped by the subsystem or pathway that their identifiers have in BiGG, VMH, KEGG or MetaCyc, so a group may be only a fragment of its pathway.

1. serine O-acetyltransferase (rxn00423), EC 2.3.1.30
   Acetyl-CoA + L-Serine => CoA + O-Acetyl-L-serine  (cytosol)

2. O3-Acetyl-L-serine acetate-lyase (adding hydrogen sulfide) (rxn00649), EC 2.5.1.47, 2.5.1.65, 4.2.99.8
   H2S + O-Acetyl-L-serine => Acetate + H+ + L-Cysteine  (cytosol)

3. O3-Acetyl-L-serine acetate-lyase (adding hydrogen sulfide) (rxn02246), EC 2.5.1.47, 2.5.1.48
   Acetate + S-sulfocysteine => H2S2O3 + O-Acetyl-L-serine  (cytosol)

4. O-Acetyl-L-homoserine acetate-lyase (adding methanethiol) (rxn06078), EC 2.5.1.49
   H2S2O3 + O-Acetyl-L-homoserine + trdrd => Acetate + Sulfite + Homocysteine + trdox  (cytosol)

5. S-Adenosyl-L-homocysteine hydrolase (rxn00141), EC 3.3.1.1
   Adenosine + Homocysteine => H2O + S-Adenosyl-homocysteine  (cytosol)

6. S-Adenosyl-L-homocysteine homocysteinylribohydrolase (rxn00143), EC 3.2.2.9
   H2O + S-Adenosyl-homocysteine <=> Adenine + S-Ribosylhomocysteine  (cytosol)

7. Methylthioadenosine methylthioribohydrolase (rxn01021), EC 3.2.2.16, 3.2.2.9
   H2O + 5-Methylthioadenosine <=> Adenine + 5-Methylthio-D-ribose  (cytosol)

8. 5'-Methylthioadenosine:orthophosphate (rxn01022), EC 2.4.2.28
   Phosphate + H+ + 5-Methylthioadenosine <=> Adenine + methylthioribose-1-phosphate  (cytosol)

9. S-Adenosyl-L-methionine:L-homocysteine S-methyltransferase (rxn00452), EC 2.1.1.10
   S-Adenosyl-L-methionine + Homocysteine => S-Adenosyl-homocysteine + L-Methionine + H+  (cytosol)

10. ATP:L-methione S-adenosyltransferase (rxn00126), EC 2.5.1.6
   H2O + ATP + L-Methionine <=> Phosphate + PPi + S-Adenosyl-L-methionine  (cytosol)

11. S-Adenosyl-L-methionine:DNA (cytosine-5-)-methyltransferase (rxn06799), EC 2.1.1.37
   S-Adenosyl-L-methionine + DNA cytosine => S-Adenosyl-homocysteine + H+ + DNA 5-methylcytosine  (cytosol)

12. L-Methionine methanethiol-lyase (deaminating) (rxn00456), EC 4.4.1.11
   H2O + L-Methionine <=> NH3 + 2-Oxobutyrate + MTTL  (cytosol)

13. 2-keto-4-methylthiobutyrate transamination (rxn05108), EC 2.6.1.5, 2.6.1.57
   L-Glutamate + 4-methylthio 2-oxobutyrate <=> 2-Oxoglutarate + L-Methionine  (cytosol)

14. L-Cysteine:2-oxoglutarate aminotransferase (rxn00647), EC 2.6.1.3, 2.6.1.1
   2-Oxoglutarate + L-Cysteine <=> L-Glutamate + Mercaptopyruvate  (cytosol)

15. L-Cysteate:2-oxoglutarate aminotransferase (rxn01757), EC 2.6.1.1
   2-Oxoglutarate + L-Cysteate <=> L-Glutamate + 3-Sulfopyruvate  (cytosol)

16. 3-Sulfino-L-alanine:2-oxoglutarate aminotransferase (rxn01906), EC 2.6.1.1
   L-Glutamate + 3-Sulfinopyruvate => 2-Oxoglutarate + 3-Sulfinoalanine  (cytosol)

17. 3-Sulfino-L-alanine 4-carboxy-lyase (rxn00624), EC 4.1.1.12
   H+ + 3-Sulfinoalanine <=> L-Alanine + Sulfur dioxide  (cytosol)

18. 5-Methyltetrahydrofolate:L-homocysteine S-methyltransferase (rxn00693), EC 2.1.1.13, 2.1.1.14
   5-Methyltetrahydrofolate + Homocysteine => L-Methionine + Tetrahydrofolate  (cytosol)

19. L-Cysteine L-homocysteine-lyase (deaminating) (rxn00566), EC 4.1.99.1, 4.4.1.1, 4.4.1.8
   H2O + L-Cysteine => NH3 + Pyruvate + H2S  (cytosol)

20. L-Cystine Lysteine-lyase (deaminating) (rxn01735), EC 4.4.1.1, 4.4.1.8
   H2O + L-Cystine <=> NH3 + Pyruvate + Thiocysteine  (cytosol)

21. O-Acetyl-L-homoserine acetate-lyase (adding methanethiol) (rxn00952), EC 2.5.1.49, 4.2.99.8, 4.2.99.10
   H2S + O-Acetyl-L-homoserine => Acetate + H+ + Homocysteine  (cytosol)

22. L-Serine hydro-lyase (deaminating) (rxn00426), EC 4.3.1.17
   L-Serine <=> H2O + Dehydroalanine  (cytosol)

23. Acetyl-CoA:L-homoserine O-acetyltransferase (rxn01303), EC 2.3.1.31
   Acetyl-CoA + L-Homoserine => CoA + O-Acetyl-L-homoserine  (cytosol)

24. Succinyl-CoA:L-homoserine O-succinyltransferase (rxn01304), EC 2.3.1.46
   Succinyl-CoA + L-Homoserine => CoA + O-Succinyl-L-homoserine  (cytosol)

25. L-methionine:oxidized-thioredoxin S-oxidoreductase (rxn06077), EC 1.8.4.13, 1.8.4.14
   L-Methionine S-oxide + trdrd => H2O + L-Methionine + trdox  (cytosol)